Vitamin B6 metabolism in Anaplasma phagocytophilum str. HGE2
Subsystem of 1359159.3 (emmamglass/Bacterial_Pathogens_GENRE_Database), a genome-scale metabolic model of Anaplasma phagocytophilum str. HGE2. It holds 10 reactions and 5 genes.
The model file names no subsystems; reactions are grouped by the subsystem or pathway that their identifiers have in BiGG, VMH, KEGG or MetaCyc, so a group may be only a fragment of its pathway.
The model names genes by KEGG entries, such as aph:APH_1008. These are probably homologs, not this organism's own genes.

reaction | equation | compartment | EC | gene rule | PMID
1.4.3.5 (Plastidal) | Pyridoxamine phosphate + H2O + O2 -> NH3 + Pyridoxal phosphate + H2O2 | cytosol | 1.4.3.5 | aph:APH_1008 | -
ATP:pyridoxal 5'-phosphotransferase | ATP + Pyridoxal <-> ADP + Pyridoxal phosphate + H+ | cytosol | 2.7.1.35 | - | -
Pyridoxine:oxygen oxidoreductase (deaminating) | Pyridoxol + O2 -> Pyridoxal + H2O2 | cytosol | 1.1.3.12, 1.4.3.5 | aph:APH_1008 | -
PYRIDOXINE-4-DEHYDROGENASE-RXN | NADP + Pyridoxol <-> NADPH + H+ + Pyridoxal | cytosol | 1.1.1.65 | - | -
Pyridoxamine:oxygen oxidoreductase (deaminating) | PM + H2O + O2 -> NH3 + H2O2 + Pyridoxal | cytosol | 1.4.3.5 | aph:APH_1008 | -
NAD-dependent threonine 4-phosphate dehydrogenase | 4-(Phosphonooxy)-threonine + NAD <-> 2-Amino-3-oxo-4-phosphonooxybutyrate + NADH + H+ | cytosol | 1.1.1.262 | rhj:HZY79_12550 | -
rxn05116 | H+ + 2-Amino-3-oxo-4-phosphonooxybutyrate -> CO2 + 3-Amino-2-oxopropyl phosphate | cytosol | - | rhj:HZY79_12550 | -
pyridoxine 5'-phosphate synthase | 3-Amino-2-oxopropyl phosphate + 1-deoxy-D-xylulose5-phosphate -> Pyridoxine phosphate + 2 H2O + Phosphate + H+ | cytosol | 2.6.99.2 | aph:APH_0790 or dsf:UWK_02766 | -
1.4.3.5 (Plastidal) | O2 + Pyridoxine phosphate -> Pyridoxal phosphate + H2O2 | cytosol | 1.4.3.5 | aph:APH_1008 | -
O-Phospho-4-hydroxy-L-threonine phospho-lyase (adding water) | H2O + 4-(Phosphonooxy)-threonine -> 4-Hydroxy-L-threonine + Phosphate | cytosol | 4.2.3.1 | chyo:CHH_0674 | -

Genes: aph:APH_0790, dsf:UWK_02766, aph:APH_1008, rhj:HZY79_12550, chyo:CHH_0674